1170318.3 (emmamglass/PATHGENN): Glucosinolate biosynthesis
Organism: Cutibacterium avidum 44067
6 reactions and 1 gene.
The model file names no subsystems; reactions are grouped by the subsystem or pathway that their identifiers have in BiGG, VMH, KEGG or MetaCyc, so a group may be only a fragment of its pathway.
Identifiers like pra:PALO_04255 are KEGG genes, often of other species, which seem to stand in for this genome's matching genes.

- 2-(2'-Methylthio)ethylmalate <-> 3-(2'-Methylthio)ethylmalate in the cytosol. 2-(2'-methylthio)ethylmalate hydroxymutase (EC 5.4.4.-), encoded by pra:PALO_04255.
- 2-(7'-Methylthio)heptylmalate <-> 3-(7'-Methylthio)heptylmalate in the cytosol. 2-(3'-methylthio)heptylmalate hydroxymutase (EC 5.4.4.-), encoded by pra:PALO_04255.
- 2-(4'-Methylthio)butylmalate <-> 3-(4'-Methylthio)butylmalate in the cytosol. 2-(3'-methylthio)butylmalate hydroxymutase (EC 5.4.4.-), encoded by pra:PALO_04255.
- 2-(5'-Methylthio)pentylmalate <-> 3-(5'-Methylthio)pentylmalate in the cytosol. 2-(3'-methylthio)pentylmalate hydroxymutase (EC 5.4.4.-), encoded by pra:PALO_04255.
- 2-(6'-Methylthio)hexylmalate <-> 3-(6'-Methylthio)hexylmalate in the cytosol. 2-(3'-methylthio)hexylmalate hydroxymutase (EC 5.4.4.-), encoded by pra:PALO_04255.
- 2-(3'-Methylthio)propylmalate <-> 3-(3'-Methylthio)propylmalate in the cytosol. 2-(3'-methylthio)propylmalate hydroxymutase (EC 5.4.4.-), encoded by pra:PALO_04255.